acAMD-2 (celawson87/reverseEcology): Porphyrin and chlorophyll metabolism
Organism: an organism or community that the file does not name
5 reactions and 3 genes.
The model file names no subsystems; reactions are grouped by the subsystem or pathway that their identifiers have in BiGG, VMH, KEGG or MetaCyc, so a group may be only a fragment of its pathway.

reaction | equation | compartment | EC | gene rule | PMID
L-Glutamate:tRNA(Glu) ligase (AMP-forming) | ATP + L-Glutamate + H+ + tRNA-Glu => PPi + AMP + L-Glutamyl-tRNA-Glu | cytosol | 6.1.1.17, 6.1.1.24 | acAMD-2_CDS_164 | -
Hydroxymethylbilane hydro-lyase(cyclizing) | Hydroxymethylbilane <=> H2O + UroporphyrinogenIII | cytosol | 4.2.1.75 | acAMD-2_CDS_99 | -
S-Adenosyl-L-methionine:uroporphyrin-III C-methyltransferase | 2 S-Adenosyl-L-methionine + UroporphyrinogenIII <=> 2 S-Adenosyl-homocysteine + 2 H+ + Precorrin 2 | cytosol | 2.1.1.107 | acAMD-2_CDS_99 | -
S-Adenosyl-L-methionine:uroporphyrin-III C-methyltransferase | NAD + Precorrin 2 <=> NADH + H+ + Sirohydrochlorin | cytosol | 1.3.1.76 | acAMD-2_CDS_99 | -
Coproporphyrinogen:oxygen oxidoreductase(decarboxylating) | O2 + 2 H+ + CoproporphyrinogenIII <=> 2 H2O + 2 CO2 + ProtoporphyrinogenIX | cytosol | 1.3.3.3 | acAMD-2_CDS_363 | -

Genes: acAMD-2_CDS_99, acAMD-2_CDS_164, acAMD-2_CDS_363